One subsystem of KBase model GCF_000022125.1, a genome-scale metabolic model of Desulfovibrio desulfuricans ATCC 27774: 5 reactions and 5 genes.
The model file names no subsystems; reactions are grouped by the subsystem or pathway that their identifiers have in BiGG, VMH, KEGG or MetaCyc, so a group may be only a fragment of its pathway.

1. D-Fructose 1-phosphate D-glyceraldehyde-3-phosphate-lyase, EC 4.1.2.13
   D-fructose-1-phosphate <-> Glycerone-phosphate + D-Glyceraldehyde  (cytosol)
   Genes: DDES_RS00715

2. GDP-L-fucose:NADP+ 4-oxidoreductase (3,5-epimerizing), EC 1.1.1.271
   NADP + GDP-L-fucose <-> NADPH + H+ + GDP-4-dehydro-D-rhamnose  (cytosol)
   Genes: DDES_RS02155

3. D-Mannose 6-phosphate 1,6-phosphomutase, EC 5.4.2.8
   D-mannose-6-phosphate <-> D-Mannose1-phosphate  (cytosol)
   Genes: DDES_RS02170

4. GDP:D-mannose-1-phosphate guanylyltransferase, EC 2.7.7.22
   GDP + D-Mannose1-phosphate <-> Phosphate + GDP-mannose  (cytosol)
   Genes: DDES_RS02165

5. GDP-mannose 4,6-hydro-lyase (GDP-4-dehydro-6-deoxy-D-mannose-forming), EC 4.2.1.47
   GDP-mannose -> H2O + GDP-4-dehydro-D-rhamnose  (cytosol)
   Genes: DDES_RS02160

Subsystem: Fructose and mannose metabolism